Model Exported from COBRA Toolbox (arendma/COMMIT): Glycerolipid metabolism (part 3 of 4)
Organism: Chlamydomonas reinhardtii
348 reactions and 65 genes.

185. phospholipid: diacylglycerol acyltransferase (18:1(9Z)) (PLDAGAT1819Z18111Z1819Z1)
   1,2-Diacyl-sn-glycerol (1-(9Z)-octadecenoyl,2-(11Z)-octadecenoyl, 18:1(9Z)/18:1(11Z)) + 1-hexadecanoyl,2-(9Z)-octadecenoyl-sn-glycerol 3-phosphate => 1-hexadecanoyl-sn-glycerol 3-phosphate + Triacylglycerol (18:1(9Z)/18:1(11Z)/18:1(9Z))  (cytosol)
   Genes: Cre02.g106400.t1.1

186. phospholipid: diacylglycerol acyltransferase (18:1(9Z)) (PLDAGAT1819Z1819Z1819Z1)
   1,2-Diacyl-sn-glycerol (1,2-di-(9Z)-octadecenoyl, 18:1(9Z)/18:1(9Z)) + 1-hexadecanoyl,2-(9Z)-octadecenoyl-sn-glycerol 3-phosphate => 1-hexadecanoyl-sn-glycerol 3-phosphate + Triacylglycerol (18:1(9Z)/18:1(9Z)/18:1(9Z))  (cytosol)
   Genes: Cre02.g106400.t1.1

187. phospholipid: diacylglycerol acyltransferase (16:0) (PLDAGAT1601819Z1601)
   1,2-Diacyl-sn-glycerol (1-hexadecanoyl,2-(9Z)-octadecenoyl, 16:0/18:1(9Z)) + 1-(11Z)-octadecenoyl,2-hexadecanoyl-sn-glycerol 3-phosphate => 1-octadec-11-enoyl-sn-glycerol 3-phosphate + Triacylglycerol (16:0/18:1(9Z)/16:0)  (cytosol)
   Genes: Cre02.g106400.t1.1

188. phospholipid: diacylglycerol acyltransferase (16:0) (PLDAGAT1601819Z1602)
   1,2-Diacyl-sn-glycerol (1-hexadecanoyl,2-(9Z)-octadecenoyl, 16:0/18:1(9Z)) + 1-(9Z)-octadecenoyl,2-hexadecanoyl-sn-glycerol 3-phosphate => 1-octadec-9-enoyl-sn-glycerol 3-phosphate + Triacylglycerol (16:0/18:1(9Z)/16:0)  (cytosol)
   Genes: Cre02.g106400.t1.1

189. phospholipid: diacylglycerol acyltransferase (18:1(11Z)) (PLDAGAT1601819Z18111Z1)
   1,2-Diacyl-sn-glycerol (1-hexadecanoyl,2-(9Z)-octadecenoyl, 16:0/18:1(9Z)) + 1-hexadecanoyl,2-(11Z)-octadecenoyl-sn-glycerol 3-phosphate => 1-hexadecanoyl-sn-glycerol 3-phosphate + Triacylglycerol (16:0/18:1(9Z)/18:1(11Z))  (cytosol)
   Genes: Cre02.g106400.t1.1

190. phospholipid: diacylglycerol acyltransferase (18:1(11Z)) (PLDAGAT1601819Z18111Z2)
   1,2-Diacyl-sn-glycerol (1-hexadecanoyl,2-(9Z)-octadecenoyl, 16:0/18:1(9Z)) + 1-(11Z)-octadecenoyl,2-(11Z)-octadecenoyl-sn-glycerol 3-phosphate => 1-octadec-11-enoyl-sn-glycerol 3-phosphate + Triacylglycerol (16:0/18:1(9Z)/18:1(11Z))  (cytosol)
   Genes: Cre02.g106400.t1.1

191. phospholipid: diacylglycerol acyltransferase (18:1(11Z)) (PLDAGAT1601819Z18111Z3)
   1,2-Diacyl-sn-glycerol (1-hexadecanoyl,2-(9Z)-octadecenoyl, 16:0/18:1(9Z)) + 1-(9Z)-octadecenoyl,2-(11Z)-octadecenoyl-sn-glycerol 3-phosphate => 1-octadec-9-enoyl-sn-glycerol 3-phosphate + Triacylglycerol (16:0/18:1(9Z)/18:1(11Z))  (cytosol)
   Genes: Cre02.g106400.t1.1

192. phospholipid: diacylglycerol acyltransferase (18:1(9Z)) (PLDAGAT1601819Z1819Z2)
   1,2-Diacyl-sn-glycerol (1-hexadecanoyl,2-(9Z)-octadecenoyl, 16:0/18:1(9Z)) + 1-octadecanoyl,2-(9Z)-octadecenoyl-sn-glycerol 3-phosphate => 1-octadecanoyl-sn-glycerol 3-phosphate + Triacylglycerol (16:0/18:1(9Z)/18:1(9Z))  (cytosol)
   Genes: Cre02.g106400.t1.1

193. 1-octadecanoyl-sn-glycerol 3-phosphate O-acyltransferase ((9Z)-C18:1) (CoA substrate) (AGPATCOA1801819Z)
   1-octadecanoyl-sn-glycerol 3-phosphate + (9Z)-octadecenoyl-coa => CoA + 1-octadecanoyl,2-(9Z)-octadecenoyl-sn-glycerol 3-phosphate  (cytosol)
   Genes: Cre09.g398289.t1.1

194. phosphatidate phosphatase (18:0/18:1(9Z)) (PAPA1801819Z)
   H2O + 1-octadecanoyl,2-(9Z)-octadecenoyl-sn-glycerol 3-phosphate => 1,2-Diacyl-sn-glycerol (1-octadecanoyl,2-(9Z)-octadecenoyl, 18:0/18:1(9Z)) + Phosphate  (cytosol)

195. diacylglycerol kinase (18:0/18:1(9Z)) (DAGK1801819Z)
   1,2-Diacyl-sn-glycerol (1-octadecanoyl,2-(9Z)-octadecenoyl, 18:0/18:1(9Z)) + ATP => ADP + H+ + 1-octadecanoyl,2-(9Z)-octadecenoyl-sn-glycerol 3-phosphate  (cytosol)
   Genes: Cre07.g312400.t1.1 or Cre07.g325550.t1.1

196. phospholipid: diacylglycerol acyltransferase (18:1(9Z)) (PLDAGAT16018111Z1819Z2)
   1,2-Diacyl-sn-glycerol (1-hexadecanoyl,2-(11Z)-octadecenoyl, 16:0/18:1(11Z)) + 1-octadecanoyl,2-(9Z)-octadecenoyl-sn-glycerol 3-phosphate => 1-octadecanoyl-sn-glycerol 3-phosphate + Triacylglycerol (16:0/18:1(11Z)/18:1(9Z))  (cytosol)
   Genes: Cre02.g106400.t1.1

197. phospholipid: diacylglycerol acyltransferase (18:1(9Z)) (PLDAGAT1801819Z1819Z2)
   1,2-Diacyl-sn-glycerol (1-octadecanoyl,2-(9Z)-octadecenoyl, 18:0/18:1(9Z)) + 1-octadecanoyl,2-(9Z)-octadecenoyl-sn-glycerol 3-phosphate => 1-octadecanoyl-sn-glycerol 3-phosphate + Triacylglycerol (18:0/18:1(9Z)/18:1(9Z))  (cytosol)
   Genes: Cre02.g106400.t1.1

198. phospholipid: diacylglycerol acyltransferase (18:1(9Z)) (PLDAGAT18111Z18111Z1819Z2)
   1,2-Diacyl-sn-glycerol (1,2-di-(11Z)-octadecenoyl, 18:1(11Z)/18:1(11Z)) + 1-octadecanoyl,2-(9Z)-octadecenoyl-sn-glycerol 3-phosphate => 1-octadecanoyl-sn-glycerol 3-phosphate + Triacylglycerol (18:1(11Z)/18:1(11Z)/18:1(9Z))  (cytosol)
   Genes: Cre02.g106400.t1.1

199. phospholipid: diacylglycerol acyltransferase (18:1(9Z)) (PLDAGAT18111Z1819Z1819Z2)
   1,2-Diacyl-sn-glycerol (1-(11Z)-octadecenoyl,2-(9Z)-octadecenoyl, 18:1(11Z)/18:1(9Z)) + 1-octadecanoyl,2-(9Z)-octadecenoyl-sn-glycerol 3-phosphate => 1-octadecanoyl-sn-glycerol 3-phosphate + Triacylglycerol (18:1(11Z)/18:1(9Z)/18:1(9Z))  (cytosol)
   Genes: Cre02.g106400.t1.1

200. phospholipid: diacylglycerol acyltransferase (18:1(9Z)) (PLDAGAT1819Z18111Z1819Z2)
   1,2-Diacyl-sn-glycerol (1-(9Z)-octadecenoyl,2-(11Z)-octadecenoyl, 18:1(9Z)/18:1(11Z)) + 1-octadecanoyl,2-(9Z)-octadecenoyl-sn-glycerol 3-phosphate => 1-octadecanoyl-sn-glycerol 3-phosphate + Triacylglycerol (18:1(9Z)/18:1(11Z)/18:1(9Z))  (cytosol)
   Genes: Cre02.g106400.t1.1

201. phospholipid: diacylglycerol acyltransferase (18:1(9Z)) (PLDAGAT1819Z1819Z1819Z2)
   1,2-Diacyl-sn-glycerol (1,2-di-(9Z)-octadecenoyl, 18:1(9Z)/18:1(9Z)) + 1-octadecanoyl,2-(9Z)-octadecenoyl-sn-glycerol 3-phosphate => 1-octadecanoyl-sn-glycerol 3-phosphate + Triacylglycerol (18:1(9Z)/18:1(9Z)/18:1(9Z))  (cytosol)
   Genes: Cre02.g106400.t1.1

202. phospholipid: diacylglycerol acyltransferase (16:0) (PLDAGAT1801819Z1601)
   1,2-Diacyl-sn-glycerol (1-octadecanoyl,2-(9Z)-octadecenoyl, 18:0/18:1(9Z)) + 1-(11Z)-octadecenoyl,2-hexadecanoyl-sn-glycerol 3-phosphate => 1-octadec-11-enoyl-sn-glycerol 3-phosphate + Triacylglycerol (18:0/18:1(9Z)/16:0)  (cytosol)
   Genes: Cre02.g106400.t1.1

203. phospholipid: diacylglycerol acyltransferase (16:0) (PLDAGAT1801819Z1602)
   1,2-Diacyl-sn-glycerol (1-octadecanoyl,2-(9Z)-octadecenoyl, 18:0/18:1(9Z)) + 1-(9Z)-octadecenoyl,2-hexadecanoyl-sn-glycerol 3-phosphate => 1-octadec-9-enoyl-sn-glycerol 3-phosphate + Triacylglycerol (18:0/18:1(9Z)/16:0)  (cytosol)
   Genes: Cre02.g106400.t1.1

204. phospholipid: diacylglycerol acyltransferase (18:1(11Z)) (PLDAGAT1801819Z18111Z1)
   1,2-Diacyl-sn-glycerol (1-octadecanoyl,2-(9Z)-octadecenoyl, 18:0/18:1(9Z)) + 1-hexadecanoyl,2-(11Z)-octadecenoyl-sn-glycerol 3-phosphate => 1-hexadecanoyl-sn-glycerol 3-phosphate + Triacylglycerol (18:0/18:1(9Z)/18:1(11Z))  (cytosol)
   Genes: Cre02.g106400.t1.1

205. phospholipid: diacylglycerol acyltransferase (18:1(11Z)) (PLDAGAT1801819Z18111Z2)
   1,2-Diacyl-sn-glycerol (1-octadecanoyl,2-(9Z)-octadecenoyl, 18:0/18:1(9Z)) + 1-(11Z)-octadecenoyl,2-(11Z)-octadecenoyl-sn-glycerol 3-phosphate => 1-octadec-11-enoyl-sn-glycerol 3-phosphate + Triacylglycerol (18:0/18:1(9Z)/18:1(11Z))  (cytosol)
   Genes: Cre02.g106400.t1.1

206. phospholipid: diacylglycerol acyltransferase (18:1(11Z)) (PLDAGAT1801819Z18111Z3)
   1,2-Diacyl-sn-glycerol (1-octadecanoyl,2-(9Z)-octadecenoyl, 18:0/18:1(9Z)) + 1-(9Z)-octadecenoyl,2-(11Z)-octadecenoyl-sn-glycerol 3-phosphate => 1-octadec-9-enoyl-sn-glycerol 3-phosphate + Triacylglycerol (18:0/18:1(9Z)/18:1(11Z))  (cytosol)
   Genes: Cre02.g106400.t1.1

207. phospholipid: diacylglycerol acyltransferase (18:1(11Z)) (PLDAGAT1819Z1819Z18111Z2)
   1,2-Diacyl-sn-glycerol (1,2-di-(9Z)-octadecenoyl, 18:1(9Z)/18:1(9Z)) + 1-(11Z)-octadecenoyl,2-(11Z)-octadecenoyl-sn-glycerol 3-phosphate => 1-octadec-11-enoyl-sn-glycerol 3-phosphate + Triacylglycerol (18:1(9Z)/18:1(9Z)/18:1(11Z))  (cytosol)
   Genes: Cre02.g106400.t1.1

208. phospholipid: diacylglycerol acyltransferase (18:1(11Z)) (PLDAGAT1819Z1819Z18111Z3)
   1,2-Diacyl-sn-glycerol (1,2-di-(9Z)-octadecenoyl, 18:1(9Z)/18:1(9Z)) + 1-(9Z)-octadecenoyl,2-(11Z)-octadecenoyl-sn-glycerol 3-phosphate => 1-octadec-9-enoyl-sn-glycerol 3-phosphate + Triacylglycerol (18:1(9Z)/18:1(9Z)/18:1(11Z))  (cytosol)
   Genes: Cre02.g106400.t1.1

209. phospholipid: diacylglycerol acyltransferase (18:1(9Z)) (PLDAGAT1819Z1819Z1819Z3)
   1,2-Diacyl-sn-glycerol (1,2-di-(9Z)-octadecenoyl, 18:1(9Z)/18:1(9Z)) + 1-(11Z)-octadecenoyl,2-(9Z)-octadecenoyl-sn-glycerol 3-phosphate => 1-octadec-11-enoyl-sn-glycerol 3-phosphate + Triacylglycerol (18:1(9Z)/18:1(9Z)/18:1(9Z))  (cytosol)
   Genes: Cre02.g106400.t1.1

210. phospholipid: diacylglycerol acyltransferase (18:1(11Z)) (PLDAGAT18111Z18111Z18111Z3)
   1,2-Diacyl-sn-glycerol (1,2-di-(11Z)-octadecenoyl, 18:1(11Z)/18:1(11Z)) + 1-(9Z)-octadecenoyl,2-(11Z)-octadecenoyl-sn-glycerol 3-phosphate => 1-octadec-9-enoyl-sn-glycerol 3-phosphate + Triacylglycerol (18:1(11Z)/18:1(11Z)/18:1(11Z))  (cytosol)
   Genes: Cre02.g106400.t1.1

211. phospholipid: diacylglycerol acyltransferase (18:1(11Z)) (PLDAGAT18111Z1819Z18111Z3)
   1,2-Diacyl-sn-glycerol (1-(11Z)-octadecenoyl,2-(9Z)-octadecenoyl, 18:1(11Z)/18:1(9Z)) + 1-(9Z)-octadecenoyl,2-(11Z)-octadecenoyl-sn-glycerol 3-phosphate => 1-octadec-9-enoyl-sn-glycerol 3-phosphate + Triacylglycerol (18:1(11Z)/18:1(9Z)/18:1(11Z))  (cytosol)
   Genes: Cre02.g106400.t1.1

212. phospholipid: diacylglycerol acyltransferase (18:1(11Z)) (PLDAGAT1819Z18111Z18111Z3)
   1,2-Diacyl-sn-glycerol (1-(9Z)-octadecenoyl,2-(11Z)-octadecenoyl, 18:1(9Z)/18:1(11Z)) + 1-(9Z)-octadecenoyl,2-(11Z)-octadecenoyl-sn-glycerol 3-phosphate => 1-octadec-9-enoyl-sn-glycerol 3-phosphate + Triacylglycerol (18:1(9Z)/18:1(11Z)/18:1(11Z))  (cytosol)
   Genes: Cre02.g106400.t1.1

213. phospholipid: diacylglycerol acyltransferase (16:0) (PLDAGAT18111Z18111Z1602)
   1,2-Diacyl-sn-glycerol (1,2-di-(11Z)-octadecenoyl, 18:1(11Z)/18:1(11Z)) + 1-(9Z)-octadecenoyl,2-hexadecanoyl-sn-glycerol 3-phosphate => 1-octadec-9-enoyl-sn-glycerol 3-phosphate + Triacylglycerol (18:1(11Z)/18:1(11Z)/16:0)  (cytosol)
   Genes: Cre02.g106400.t1.1

214. phospholipid: diacylglycerol acyltransferase (16:0) (PLDAGAT18111Z1819Z1602)
   1,2-Diacyl-sn-glycerol (1-(11Z)-octadecenoyl,2-(9Z)-octadecenoyl, 18:1(11Z)/18:1(9Z)) + 1-(9Z)-octadecenoyl,2-hexadecanoyl-sn-glycerol 3-phosphate => 1-octadec-9-enoyl-sn-glycerol 3-phosphate + Triacylglycerol (18:1(11Z)/18:1(9Z)/16:0)  (cytosol)
   Genes: Cre02.g106400.t1.1

215. phospholipid: diacylglycerol acyltransferase (18:1(11Z)) (PLDAGAT1819Z18111Z18111Z1)
   1,2-Diacyl-sn-glycerol (1-(9Z)-octadecenoyl,2-(11Z)-octadecenoyl, 18:1(9Z)/18:1(11Z)) + 1-hexadecanoyl,2-(11Z)-octadecenoyl-sn-glycerol 3-phosphate => 1-hexadecanoyl-sn-glycerol 3-phosphate + Triacylglycerol (18:1(9Z)/18:1(11Z)/18:1(11Z))  (cytosol)
   Genes: Cre02.g106400.t1.1

216. phospholipid: diacylglycerol acyltransferase (18:1(11Z)) (PLDAGAT1819Z18111Z18111Z2)
   1,2-Diacyl-sn-glycerol (1-(9Z)-octadecenoyl,2-(11Z)-octadecenoyl, 18:1(9Z)/18:1(11Z)) + 1-(11Z)-octadecenoyl,2-(11Z)-octadecenoyl-sn-glycerol 3-phosphate => 1-octadec-11-enoyl-sn-glycerol 3-phosphate + Triacylglycerol (18:1(9Z)/18:1(11Z)/18:1(11Z))  (cytosol)
   Genes: Cre02.g106400.t1.1

217. phospholipid: diacylglycerol acyltransferase (16:0) (PLDAGAT18111Z1819Z1601)
   1,2-Diacyl-sn-glycerol (1-(11Z)-octadecenoyl,2-(9Z)-octadecenoyl, 18:1(11Z)/18:1(9Z)) + 1-(11Z)-octadecenoyl,2-hexadecanoyl-sn-glycerol 3-phosphate => 1-octadec-11-enoyl-sn-glycerol 3-phosphate + Triacylglycerol (18:1(11Z)/18:1(9Z)/16:0)  (cytosol)
   Genes: Cre02.g106400.t1.1

218. phospholipid: diacylglycerol acyltransferase (18:1(11Z)) (PLDAGAT18111Z1819Z18111Z1)
   1,2-Diacyl-sn-glycerol (1-(11Z)-octadecenoyl,2-(9Z)-octadecenoyl, 18:1(11Z)/18:1(9Z)) + 1-hexadecanoyl,2-(11Z)-octadecenoyl-sn-glycerol 3-phosphate => 1-hexadecanoyl-sn-glycerol 3-phosphate + Triacylglycerol (18:1(11Z)/18:1(9Z)/18:1(11Z))  (cytosol)
   Genes: Cre02.g106400.t1.1

219. phospholipid: diacylglycerol acyltransferase (18:1(11Z)) (PLDAGAT18111Z1819Z18111Z2)
   1,2-Diacyl-sn-glycerol (1-(11Z)-octadecenoyl,2-(9Z)-octadecenoyl, 18:1(11Z)/18:1(9Z)) + 1-(11Z)-octadecenoyl,2-(11Z)-octadecenoyl-sn-glycerol 3-phosphate => 1-octadec-11-enoyl-sn-glycerol 3-phosphate + Triacylglycerol (18:1(11Z)/18:1(9Z)/18:1(11Z))  (cytosol)
   Genes: Cre02.g106400.t1.1

220. phospholipid: diacylglycerol acyltransferase (18:1(11Z)) (PLDAGAT18111Z18111Z18111Z2)
   1,2-Diacyl-sn-glycerol (1,2-di-(11Z)-octadecenoyl, 18:1(11Z)/18:1(11Z)) + 1-(11Z)-octadecenoyl,2-(11Z)-octadecenoyl-sn-glycerol 3-phosphate => 1-octadec-11-enoyl-sn-glycerol 3-phosphate + Triacylglycerol (18:1(11Z)/18:1(11Z)/18:1(11Z))  (cytosol)
   Genes: Cre02.g106400.t1.1

221. phospholipid: diacylglycerol acyltransferase (18:1(11Z)) (PLDAGAT18111Z18111Z18111Z1)
   1,2-Diacyl-sn-glycerol (1,2-di-(11Z)-octadecenoyl, 18:1(11Z)/18:1(11Z)) + 1-hexadecanoyl,2-(11Z)-octadecenoyl-sn-glycerol 3-phosphate => 1-hexadecanoyl-sn-glycerol 3-phosphate + Triacylglycerol (18:1(11Z)/18:1(11Z)/18:1(11Z))  (cytosol)
   Genes: Cre02.g106400.t1.1

222. glycerol-3-phosphate: acyl-coa acyltransferase (18:0) (G3PAT180), EC 2.3.1.15
   Glycerol 3-phosphate + octadecanoyl-coa => 1-octadecanoyl-sn-glycerol 3-phosphate + CoA  (cytosol)
   Genes: Cre06.g273250.t1.2

223. glycerol-3-phosphate: acyl-coa acyltransferase (18:1(9Z)) (G3PAT1819Z)
   Glycerol 3-phosphate + (9Z)-octadecenoyl-coa => 1-octadec-9-enoyl-sn-glycerol 3-phosphate + CoA  (cytosol)
   Genes: Cre06.g273250.t1.2

224. glycerol-3-phosphate: acyl-coa acyltransferase (18:1(11Z)) (G3PAT181), EC 2.3.1.15
   Glycerol 3-phosphate + (11Z)-octadecenoyl-coa => 1-octadec-11-enoyl-sn-glycerol 3-phosphate + CoA  (cytosol)
   Genes: Cre06.g273250.t1.2

225. diacylglycerol kinase (16:0/18:1(11Z)) (DAGK16018111Z)
   1,2-Diacyl-sn-glycerol (1-hexadecanoyl,2-(11Z)-octadecenoyl, 16:0/18:1(11Z)) + ATP => ADP + H+ + 1-hexadecanoyl,2-(11Z)-octadecenoyl-sn-glycerol 3-phosphate  (cytosol)
   Genes: Cre07.g312400.t1.1 or Cre07.g325550.t1.1

226. phospholipid: diacylglycerol acyltransferase (18:1(11Z)) (PLDAGAT16018111Z18111Z1)
   1,2-Diacyl-sn-glycerol (1-hexadecanoyl,2-(11Z)-octadecenoyl, 16:0/18:1(11Z)) + 1-hexadecanoyl,2-(11Z)-octadecenoyl-sn-glycerol 3-phosphate => 1-hexadecanoyl-sn-glycerol 3-phosphate + Triacylglycerol (16:0/18:1(11Z)/18:1(11Z))  (cytosol)
   Genes: Cre02.g106400.t1.1

227. glycerol-3-phosphate acyltransferase (C16:0) (G3PAT160h), EC 2.3.1.15
   Glycerol 3-phosphate + Palmitoyl-ACP (n-C16:0ACP) => 1-hexadecanoyl-sn-glycerol 3-phosphate + acyl carrier protein  (chloroplast)
   Genes: Cre13.g577100.t1.2 and Cre02.g143000.t1.2

228. 1-hexadecanoyl-sn-glycerol 3-phosphate O-acyltransferase ((9Z)-C18:1) (ACP substrate) (AGPAT1601819Zh)
   1-hexadecanoyl-sn-glycerol 3-phosphate + cis-octadec-9-enoyl-[acyl-carrier protein] ((9Z)-n-C18:1) => acyl carrier protein + 1-hexadecanoyl,2-(9Z)-octadecenoyl-sn-glycerol 3-phosphate  (chloroplast)
   Genes: Cre13.g577100.t1.2 and Cre09.g398289.t1.1

229. phosphatidate phosphatase (16:0/18:1(9Z)), chloroplast (PAPA1601819Zh)
   H2O + 1-hexadecanoyl,2-(9Z)-octadecenoyl-sn-glycerol 3-phosphate => 1,2-Diacyl-sn-glycerol (1-hexadecanoyl,2-(9Z)-octadecenoyl, 16:0/18:1(9Z)) + Phosphate  (chloroplast)
   Genes: Cre05.g230900.t1.1 or Cre05.g240000.t1.2 or Cre12.g506600.t1.2

230. diacylglycerol kinase (16:0/18:1(9Z)), chloroplast (DAGK1601819Zh)
   1,2-Diacyl-sn-glycerol (1-hexadecanoyl,2-(9Z)-octadecenoyl, 16:0/18:1(9Z)) + ATP => ADP + H+ + 1-hexadecanoyl,2-(9Z)-octadecenoyl-sn-glycerol 3-phosphate  (chloroplast)
   Genes: Cre07.g312400.t1.1 or Cre07.g325550.t1.1

231. 1-hexadecanoyl-sn-glycerol 3-phosphate O-acyltransferase (n-C16:0) (ACP substrate) (AGPAT160h), EC 2.3.1.51
   1-hexadecanoyl-sn-glycerol 3-phosphate + Palmitoyl-ACP (n-C16:0ACP) => acyl carrier protein + 1,2-dihexadecanoyl-sn-glycerol 3-phosphate  (chloroplast)
   Genes: Cre13.g577100.t1.2 and Cre09.g398289.t1.1

232. Phosphatidate phosphatase (n-C16:0) (PAPA160h), EC 3.1.3.4
   H2O + 1,2-dihexadecanoyl-sn-glycerol 3-phosphate => 1,2-Diacyl-sn-glycerol (dihexadecanoyl, n-C16:0) + Phosphate  (chloroplast)
   Genes: Cre05.g230900.t1.1 or Cre05.g240000.t1.2 or Cre12.g506600.t1.2

233. diacylglycerol kinase (n-C16:0) (DAGK160h), EC 2.7.1.107
   1,2-Diacyl-sn-glycerol (dihexadecanoyl, n-C16:0) + ATP => ADP + H+ + 1,2-dihexadecanoyl-sn-glycerol 3-phosphate  (chloroplast)
   Genes: Cre07.g312400.t1.1 or Cre07.g325550.t1.1

234. sulfolipid synthase (16:0/16:0) (SQDGS160)
   1,2-Diacyl-sn-glycerol (dihexadecanoyl, n-C16:0) + UDP-6-sulfoquinovose => H+ + Sulfoquinovosyldiacylglycerol (dihexadecanoyl, n-C16:0) + UDP  (chloroplast)
   Genes: Cre01.g038550.t1.1

235. glycerol-3-phosphate acyltransferase (C18:0) (G3PAT180h), EC 2.3.1.15
   Glycerol 3-phosphate + Octadecanoyl-ACP (n-C18:0ACP) => 1-octadecanoyl-sn-glycerol 3-phosphate + acyl carrier protein  (chloroplast)
   Genes: Cre13.g577100.t1.2 and Cre02.g143000.t1.2

236. 1-octadecanoyl-sn-glycerol 3-phosphate O-acyltransferase ((9Z)-C18:1) (ACP substrate) (AGPAT1801819Zh)
   1-octadecanoyl-sn-glycerol 3-phosphate + cis-octadec-9-enoyl-[acyl-carrier protein] ((9Z)-n-C18:1) => acyl carrier protein + 1-octadecanoyl,2-(9Z)-octadecenoyl-sn-glycerol 3-phosphate  (chloroplast)
   Genes: Cre13.g577100.t1.2 and Cre09.g398289.t1.1

237. phosphatidate phosphatase (18:0/18:1(9Z)), chloroplast (PAPA1801819Zh)
   H2O + 1-octadecanoyl,2-(9Z)-octadecenoyl-sn-glycerol 3-phosphate => 1,2-Diacyl-sn-glycerol (1-octadecanoyl,2-(9Z)-octadecenoyl, 18:0/18:1(9Z)) + Phosphate  (chloroplast)
   Genes: Cre05.g230900.t1.1 or Cre05.g240000.t1.2 or Cre12.g506600.t1.2

238. diacylglycerol kinase (18:0/18:1(9Z)), chloroplast (DAGK1801819Zh)
   1,2-Diacyl-sn-glycerol (1-octadecanoyl,2-(9Z)-octadecenoyl, 18:0/18:1(9Z)) + ATP => ADP + H+ + 1-octadecanoyl,2-(9Z)-octadecenoyl-sn-glycerol 3-phosphate  (chloroplast)
   Genes: Cre07.g312400.t1.1 or Cre07.g325550.t1.1

239. glycerol-3-phosphate acyltransferase ((9Z)-C18:1) (G3PAT1819Zh)
   Glycerol 3-phosphate + cis-octadec-9-enoyl-[acyl-carrier protein] ((9Z)-n-C18:1) => 1-octadec-9-enoyl-sn-glycerol 3-phosphate + acyl carrier protein  (chloroplast)
   Genes: Cre13.g577100.t1.2 and Cre02.g143000.t1.2

240. 1-octadec-9-enoyl-sn-glycerol 3-phosphateO-acyltransferase (n-C16:0) (ACP substrate) (AGPAT1819Z160h)
   1-octadec-9-enoyl-sn-glycerol 3-phosphate + Palmitoyl-ACP (n-C16:0ACP) => acyl carrier protein + 1-(9Z)-octadecenoyl,2-hexadecanoyl-sn-glycerol 3-phosphate  (chloroplast)
   Genes: Cre13.g577100.t1.2 and Cre09.g398289.t1.1

241. phosphatidate phosphatase (18:1(9Z)/16:0) (PAPA1819Z160h)
   H2O + 1-(9Z)-octadecenoyl,2-hexadecanoyl-sn-glycerol 3-phosphate => 1,2-Diacyl-sn-glycerol (1-(9Z)-octadecenoyl,2-hexadecanoyl, 18:1(9Z)/16:0) + Phosphate  (chloroplast)
   Genes: Cre05.g230900.t1.1 or Cre05.g240000.t1.2 or Cre12.g506600.t1.2

242. diacylglycerol kinase (18:1(9Z)/16:0) (DAGK1819Z160h)
   1,2-Diacyl-sn-glycerol (1-(9Z)-octadecenoyl,2-hexadecanoyl, 18:1(9Z)/16:0) + ATP => ADP + H+ + 1-(9Z)-octadecenoyl,2-hexadecanoyl-sn-glycerol 3-phosphate  (chloroplast)
   Genes: Cre07.g312400.t1.1 or Cre07.g325550.t1.1

243. monogalactosyldiacylglycerol synthase (18:1(9Z)/16:0) (MGDGS1819Z160)
   1,2-Diacyl-sn-glycerol (1-(9Z)-octadecenoyl,2-hexadecanoyl, 18:1(9Z)/16:0) + UDP-galactose => H+ + Monogalactosyldiacylglycerol (1-(9Z)-octadecenoyl,2-hexadecanoyl, 18:1(9Z)/16:0) + UDP  (chloroplast)
   Genes: Cre13.g585301.t1.1

244. digalactosyldiacylglycerol synthase (18:1(9Z)/16:0) (DGDGS1819Z160)
   Monogalactosyldiacylglycerol (1-(9Z)-octadecenoyl,2-hexadecanoyl, 18:1(9Z)/16:0) + UDP-galactose => Digalactosyldiacylglycerol (1-(9Z)-octadecenoyl,2-hexadecanoyl, 18:1(9Z)/16:0) + H+ + UDP  (chloroplast)
   Genes: Cre13.g583600.t1.2

245. digalatcosyldiacylglycerol palmitate delta7-desaturase (18:1(9Z)/16:1(7Z)) (DGDGD7DS1819Z1617Z)
   Digalactosyldiacylglycerol (1-(9Z)-octadecenoyl,2-hexadecanoyl, 18:1(9Z)/16:0) + Oxidized ferredoxin + 4 NADPH + O2 => Digalactosyldiacylglycerol (1-(9Z)-octadecenoyl,2-(7Z)-hexadecenoyl, 18:1(9Z)/16:1(7Z)) + Reduced ferredoxin + 2 H2O + 4 NADP+  (chloroplast)
   Genes: (Cre13.g590500.t1.1 and Cre16.g658400.t1.2) or (Cre09.g397250.t1.2 and Cre16.g658400.t1.2) or (Cre06.g288650.t1.2 and Cre16.g658400.t1.2) or (Cre13.g590500.t1.1 and Cre17.g700950.t1.2) or (Cre09.g397250.t1.2 and Cre17.g700950.t1.2) or (Cre06.g288650.t1.2 and Cre17.g700950.t1.2) or (Cre13.g590500.t1.1 and Cre03.g183850.t1.2) or (Cre09.g397250.t1.2 and Cre03.g183850.t1.2) or (Cre06.g288650.t1.2 and Cre03.g183850.t1.2) or (Cre13.g590500.t1.1 and Cre06.g306350.t1.2) or (Cre09.g397250.t1.2 and Cre06.g306350.t1.2) or (Cre06.g288650.t1.2 and Cre06.g306350.t1.2) or (Cre13.g590500.t1.1 and Cre07.g334800.t1.2) or (Cre09.g397250.t1.2 and Cre07.g334800.t1.2) or (Cre06.g288650.t1.2 and Cre07.g334800.t1.2) or (Cre13.g590500.t1.1 and Cre07.g334800.t2.1) or (Cre09.g397250.t1.2 and Cre07.g334800.t2.1) or (Cre06.g288650.t1.2 and Cre07.g334800.t2.1)

246. digalactosyl-diacylglycerol galactohydrolase (18:1(9Z)/16:1(7Z)) (DGDGGH1819Z1617Z)
   Digalactosyldiacylglycerol (1-(9Z)-octadecenoyl,2-(7Z)-hexadecenoyl, 18:1(9Z)/16:1(7Z)) + H2O => D-Galactose + Monogalactosyldiacylglycerol (1-(9Z)-octadecenoyl,2-(7Z)-hexadecenoyl, 18:1(9Z)/16:1(7Z))  (chloroplast)
   Genes: Cre01.g026250.t1.2

247. omega-6 desaturase (18:1(9Z)/16:2(7Z,10Z)) (MGDG) (MGDGW6DS1819Z1627Z10Z)
   Oxidized ferredoxin + Monogalactosyldiacylglycerol (1-(9Z)-octadecenoyl,2-(7Z)-hexadecenoyl, 18:1(9Z)/16:1(7Z)) + 4 NADPH + O2 => Reduced ferredoxin + 2 H2O + Monogalactosyldiacylglycerol (1-(9Z)-octadecenoyl,2-(7Z,10Z)-hexadecadienoyl, 18:1(9Z)/16:2(7Z,10Z)) + 4 NADP+  (chloroplast)
   Genes: (Cre13.g590500.t1.1 and Cre16.g658400.t1.2) or (Cre13.g590500.t1.1 and Cre17.g700950.t1.2) or (Cre13.g590500.t1.1 and Cre03.g183850.t1.2) or (Cre13.g590500.t1.1 and Cre06.g306350.t1.2) or (Cre13.g590500.t1.1 and Cre07.g334800.t1.2) or (Cre13.g590500.t1.1 and Cre07.g334800.t2.1)

248. omega-3 desaturase (18:1(9Z)/16:3(7Z,10Z,13Z)) (MGDG) (MGDGW3DS1819Z1637Z10Z13Z)
   Oxidized ferredoxin + Monogalactosyldiacylglycerol (1-(9Z)-octadecenoyl,2-(7Z,10Z)-hexadecadienoyl, 18:1(9Z)/16:2(7Z,10Z)) + 4 NADPH + O2 => Reduced ferredoxin + 2 H2O + Monogalactosyldiacylglycerol (1-(9Z)-octadecenoyl,2-(7Z,10Z,13Z)-hexadecatrienoyl, 18:1(9Z)/16:3(7Z,10Z,13Z)) + 4 NADP+  (chloroplast)
   Genes: (Cre01.g038600.t1.2 and Cre16.g658400.t1.2) or (Cre01.g038600.t1.2 and Cre17.g700950.t1.2) or (Cre01.g038600.t1.2 and Cre03.g183850.t1.2) or (Cre01.g038600.t1.2 and Cre06.g306350.t1.2) or (Cre01.g038600.t1.2 and Cre07.g334800.t1.2) or (Cre01.g038600.t1.2 and Cre07.g334800.t2.1)

249. monogalatcosyldiacylglycerol 16-carbon delta4-desaturase (18:1(9Z)/16:4(4Z,7Z,10Z,13Z)) (MGDGD4DS1819Z1644Z7Z10Z13Z)
   Oxidized ferredoxin + Monogalactosyldiacylglycerol (1-(9Z)-octadecenoyl,2-(7Z,10Z,13Z)-hexadecatrienoyl, 18:1(9Z)/16:3(7Z,10Z,13Z)) + 4 NADPH + O2 => Reduced ferredoxin + 2 H2O + Monogalactosyldiacylglycerol (1-(9Z)-octadecenoyl,2-(4Z,7Z,10Z,13Z)-hexadecatetraenoyl, 18:1(9Z)/16:4(4Z,7Z,10Z,13Z)) + 4 NADP+  (chloroplast)
   Genes: Cre16.g658400.t1.2 or Cre17.g700950.t1.2 or Cre03.g183850.t1.2 or Cre06.g306350.t1.2 or Cre07.g334800.t1.2 or Cre07.g334800.t2.1

250. omega-6 desaturase (18:2(9Z,12Z)/16:4(4Z,7Z,10Z,13Z)) (MGDGW6DS1829Z12Z1644Z7Z10Z13Z)
   Oxidized ferredoxin + Monogalactosyldiacylglycerol (1-(9Z)-octadecenoyl,2-(4Z,7Z,10Z,13Z)-hexadecatetraenoyl, 18:1(9Z)/16:4(4Z,7Z,10Z,13Z)) + 4 NADPH + O2 => Reduced ferredoxin + 2 H2O + Monogalactosyldiacylglycerol (1-(9Z,12Z)-octadecadienoyl,2-(4Z,7Z,10Z,13Z)-hexadecatetraenoyl, 18:2(9Z,12Z)/16:4(4Z,7Z,10Z,13Z)) + 4 NADP+  (chloroplast)
   Genes: (Cre13.g590500.t1.1 and Cre16.g658400.t1.2) or (Cre13.g590500.t1.1 and Cre17.g700950.t1.2) or (Cre13.g590500.t1.1 and Cre03.g183850.t1.2) or (Cre13.g590500.t1.1 and Cre06.g306350.t1.2) or (Cre13.g590500.t1.1 and Cre07.g334800.t1.2) or (Cre13.g590500.t1.1 and Cre07.g334800.t2.1)

251. omega-3 desaturase (18:3(9Z,12Z,15Z)/16:4(4Z,7Z,10Z,13Z)) (MGDG) (MGDGW3DS1839Z12Z15Z1644Z7Z10Z13Z1)
   Oxidized ferredoxin + Monogalactosyldiacylglycerol (1-(9Z,12Z)-octadecadienoyl,2-(4Z,7Z,10Z,13Z)-hexadecatetraenoyl, 18:2(9Z,12Z)/16:4(4Z,7Z,10Z,13Z)) + 4 NADPH + O2 => Reduced ferredoxin + 2 H2O + Monogalactosyldiacylglycerol (1-(9Z,12Z,15Z)-octadecatrienoyl,2-(4Z,7Z,10Z,13Z)-hexadecatetraenoyl, 18:3(9Z,12Z,15Z)/16:4(4Z,7Z,10Z,13Z)) + 4 NADP+  (chloroplast)
   Genes: (Cre01.g038600.t1.2 and Cre16.g658400.t1.2) or (Cre01.g038600.t1.2 and Cre17.g700950.t1.2) or (Cre01.g038600.t1.2 and Cre03.g183850.t1.2) or (Cre01.g038600.t1.2 and Cre06.g306350.t1.2) or (Cre01.g038600.t1.2 and Cre07.g334800.t1.2) or (Cre01.g038600.t1.2 and Cre07.g334800.t2.1)

252. omega-6 desaturase (18:2(9Z,12Z)/16:3(7Z,10Z,13Z)) (MGDG) (MGDGW6DS1829Z12Z1637Z10Z13Z)
   Oxidized ferredoxin + Monogalactosyldiacylglycerol (1-(9Z)-octadecenoyl,2-(7Z,10Z,13Z)-hexadecatrienoyl, 18:1(9Z)/16:3(7Z,10Z,13Z)) + 4 NADPH + O2 => Reduced ferredoxin + 2 H2O + Monogalactosyldiacylglycerol (1-(9Z,12Z)-octadecadienoyl,2-(7Z,10Z,13Z)-hexadecatrienoyl, 18:2(9Z,12Z)/16:3(7Z,10Z,13Z)) + 4 NADP+  (chloroplast)
   Genes: (Cre13.g590500.t1.1 and Cre16.g658400.t1.2) or (Cre13.g590500.t1.1 and Cre17.g700950.t1.2) or (Cre13.g590500.t1.1 and Cre03.g183850.t1.2) or (Cre13.g590500.t1.1 and Cre06.g306350.t1.2) or (Cre13.g590500.t1.1 and Cre07.g334800.t1.2) or (Cre13.g590500.t1.1 and Cre07.g334800.t2.1)

253. monogalatcosyldiacylglycerol 16-carbon delta4-desaturase (18:2(9Z,12Z)/16:4(4Z,7Z,10Z,13Z)) (MGDGD4DS1829Z12Z1644Z7Z10Z13Z)
   Oxidized ferredoxin + Monogalactosyldiacylglycerol (1-(9Z,12Z)-octadecadienoyl,2-(7Z,10Z,13Z)-hexadecatrienoyl, 18:2(9Z,12Z)/16:3(7Z,10Z,13Z)) + 4 NADPH + O2 => Reduced ferredoxin + 2 H2O + Monogalactosyldiacylglycerol (1-(9Z,12Z)-octadecadienoyl,2-(4Z,7Z,10Z,13Z)-hexadecatetraenoyl, 18:2(9Z,12Z)/16:4(4Z,7Z,10Z,13Z)) + 4 NADP+  (chloroplast)
   Genes: Cre16.g658400.t1.2 or Cre17.g700950.t1.2 or Cre03.g183850.t1.2 or Cre06.g306350.t1.2 or Cre07.g334800.t1.2 or Cre07.g334800.t2.1

254. omega-3 desaturase (18:3(9Z,12Z,15Z)/16:3(7Z,10Z,13Z)) (MGDG) (MGDGW3DS1839Z12Z15Z1637Z10Z13Z1)
   Oxidized ferredoxin + Monogalactosyldiacylglycerol (1-(9Z,12Z)-octadecadienoyl,2-(7Z,10Z,13Z)-hexadecatrienoyl, 18:2(9Z,12Z)/16:3(7Z,10Z,13Z)) + 4 NADPH + O2 => Reduced ferredoxin + 2 H2O + Monogalactosyldiacylglycerol (1-(9Z,12Z,15Z)-octadecatrienoyl,2-(7Z,10Z,13Z)-hexadecatrienoyl, 18:3(9Z,12Z,15Z)/16:3(7Z,10Z,13Z)) + 4 NADP+  (chloroplast)
   Genes: (Cre01.g038600.t1.2 and Cre16.g658400.t1.2) or (Cre01.g038600.t1.2 and Cre17.g700950.t1.2) or (Cre01.g038600.t1.2 and Cre03.g183850.t1.2) or (Cre01.g038600.t1.2 and Cre06.g306350.t1.2) or (Cre01.g038600.t1.2 and Cre07.g334800.t1.2) or (Cre01.g038600.t1.2 and Cre07.g334800.t2.1)

255. omega-3 desaturase (18:3(9Z,12Z,15Z)/16:4(4Z,7Z,10Z,13Z)) (MGDG) (MGDGW3DS1839Z12Z15Z1644Z7Z10Z13Z2)
   Oxidized ferredoxin + Monogalactosyldiacylglycerol (1-(9Z,12Z,15Z)-octadecatrienoyl,2-(7Z,10Z,13Z)-hexadecatrienoyl, 18:3(9Z,12Z,15Z)/16:3(7Z,10Z,13Z)) + 4 NADPH + O2 => Reduced ferredoxin + 2 H2O + Monogalactosyldiacylglycerol (1-(9Z,12Z,15Z)-octadecatrienoyl,2-(4Z,7Z,10Z,13Z)-hexadecatetraenoyl, 18:3(9Z,12Z,15Z)/16:4(4Z,7Z,10Z,13Z)) + 4 NADP+  (chloroplast)
   Genes: (Cre01.g038600.t1.2 and Cre16.g658400.t1.2) or (Cre01.g038600.t1.2 and Cre17.g700950.t1.2) or (Cre01.g038600.t1.2 and Cre03.g183850.t1.2) or (Cre01.g038600.t1.2 and Cre06.g306350.t1.2) or (Cre01.g038600.t1.2 and Cre07.g334800.t1.2) or (Cre01.g038600.t1.2 and Cre07.g334800.t2.1)

256. omega-6 desaturase (18:2(9Z,12Z)/16:2(7Z,10Z)) (MGDG) (MGDGW6DS1829Z12Z1627Z10Z1)
   Oxidized ferredoxin + Monogalactosyldiacylglycerol (1-(9Z)-octadecenoyl,2-(7Z,10Z)-hexadecadienoyl, 18:1(9Z)/16:2(7Z,10Z)) + 4 NADPH + O2 => Reduced ferredoxin + 2 H2O + Monogalactosyldiacylglycerol (1-(9Z,12Z)-octadecadienoyl,2-(7Z,10Z)-hexadecadienoyl, 18:2(9Z,12Z)/16:2(7Z,10Z)) + 4 NADP+  (chloroplast)
   Genes: (Cre13.g590500.t1.1 and Cre16.g658400.t1.2) or (Cre13.g590500.t1.1 and Cre17.g700950.t1.2) or (Cre13.g590500.t1.1 and Cre03.g183850.t1.2) or (Cre13.g590500.t1.1 and Cre06.g306350.t1.2) or (Cre13.g590500.t1.1 and Cre07.g334800.t1.2) or (Cre13.g590500.t1.1 and Cre07.g334800.t2.1)

257. monogalatcosyldiacylglycerol 16-carbon delta4-desaturase (18:2(9Z,12Z)/16:3(4Z,7Z,10Z)) (MGDGD4DS1829Z12Z1634Z7Z10Z)
   Oxidized ferredoxin + Monogalactosyldiacylglycerol (1-(9Z,12Z)-octadecadienoyl,2-(7Z,10Z)-hexadecadienoyl, 18:2(9Z,12Z)/16:2(7Z,10Z)) + 4 NADPH + O2 => Reduced ferredoxin + 2 H2O + Monogalactosyldiacylglycerol (1-(9Z,12Z)-octadecadienoyl,2-(4Z,7Z,10Z)-hexadecatrienoyl, 18:2(9Z,12Z)/16:3(4Z,7Z,10Z)) + 4 NADP+  (chloroplast)
   Genes: Cre16.g658400.t1.2 or Cre17.g700950.t1.2 or Cre03.g183850.t1.2 or Cre06.g306350.t1.2 or Cre07.g334800.t1.2 or Cre07.g334800.t2.1

258. omega-3 desaturase (18:2(9Z,12Z)/16:4(4Z,7Z,10Z,13Z)) (MGDGW3DS1829Z12Z1644Z7Z10Z13Z)
   Oxidized ferredoxin + Monogalactosyldiacylglycerol (1-(9Z,12Z)-octadecadienoyl,2-(4Z,7Z,10Z)-hexadecatrienoyl, 18:2(9Z,12Z)/16:3(4Z,7Z,10Z)) + 4 NADPH + O2 => Reduced ferredoxin + 2 H2O + Monogalactosyldiacylglycerol (1-(9Z,12Z)-octadecadienoyl,2-(4Z,7Z,10Z,13Z)-hexadecatetraenoyl, 18:2(9Z,12Z)/16:4(4Z,7Z,10Z,13Z)) + 4 NADP+  (chloroplast)
   Genes: (Cre01.g038600.t1.2 and Cre16.g658400.t1.2) or (Cre01.g038600.t1.2 and Cre17.g700950.t1.2) or (Cre01.g038600.t1.2 and Cre03.g183850.t1.2) or (Cre01.g038600.t1.2 and Cre06.g306350.t1.2) or (Cre01.g038600.t1.2 and Cre07.g334800.t1.2) or (Cre01.g038600.t1.2 and Cre07.g334800.t2.1)

259. omega-3 desaturase (18:3(9Z,12Z,15Z)/16:3(4Z,7Z,10Z)) (MGDG) (MGDGW3DS1839Z12Z15Z1634Z7Z10Z)
   Oxidized ferredoxin + Monogalactosyldiacylglycerol (1-(9Z,12Z)-octadecadienoyl,2-(4Z,7Z,10Z)-hexadecatrienoyl, 18:2(9Z,12Z)/16:3(4Z,7Z,10Z)) + 4 NADPH + O2 => Reduced ferredoxin + 2 H2O + Monogalactosyldiacylglycerol (1-(9Z,12Z,15Z)-octadecatrienoyl,2-(4Z,7Z,10Z)-hexadecatrienoyl, 18:3(9Z,12Z,15Z)/16:3(4Z,7Z,10Z)) + 4 NADP+  (chloroplast)
   Genes: (Cre01.g038600.t1.2 and Cre16.g658400.t1.2) or (Cre01.g038600.t1.2 and Cre17.g700950.t1.2) or (Cre01.g038600.t1.2 and Cre03.g183850.t1.2) or (Cre01.g038600.t1.2 and Cre06.g306350.t1.2) or (Cre01.g038600.t1.2 and Cre07.g334800.t1.2) or (Cre01.g038600.t1.2 and Cre07.g334800.t2.1)

260. monogalatcosyldiacylglycerol 16-carbon delta4-desaturase (18:3(9Z,12Z,15Z)/16:4(4Z,7Z,10Z,13Z)) (MGDGD4DS1839Z12Z15Z1644Z7Z10Z13Z)
   Oxidized ferredoxin + Monogalactosyldiacylglycerol (1-(9Z,12Z,15Z)-octadecatrienoyl,2-(4Z,7Z,10Z)-hexadecatrienoyl, 18:3(9Z,12Z,15Z)/16:3(4Z,7Z,10Z)) + 4 NADPH + O2 => Reduced ferredoxin + 2 H2O + Monogalactosyldiacylglycerol (1-(9Z,12Z,15Z)-octadecatrienoyl,2-(4Z,7Z,10Z,13Z)-hexadecatetraenoyl, 18:3(9Z,12Z,15Z)/16:4(4Z,7Z,10Z,13Z)) + 4 NADP+  (chloroplast)
   Genes: Cre16.g658400.t1.2 or Cre17.g700950.t1.2 or Cre03.g183850.t1.2 or Cre06.g306350.t1.2 or Cre07.g334800.t1.2 or Cre07.g334800.t2.1

261. omega-3 desaturase (18:2(9Z,12Z)/16:3(7Z,10Z,13Z)) (MGDG) (MGDGW3DS1829Z12Z1637Z10Z13Z)
   Oxidized ferredoxin + Monogalactosyldiacylglycerol (1-(9Z,12Z)-octadecadienoyl,2-(7Z,10Z)-hexadecadienoyl, 18:2(9Z,12Z)/16:2(7Z,10Z)) + 4 NADPH + O2 => Reduced ferredoxin + 2 H2O + Monogalactosyldiacylglycerol (1-(9Z,12Z)-octadecadienoyl,2-(7Z,10Z,13Z)-hexadecatrienoyl, 18:2(9Z,12Z)/16:3(7Z,10Z,13Z)) + 4 NADP+  (chloroplast)
   Genes: (Cre01.g038600.t1.2 and Cre16.g658400.t1.2) or (Cre01.g038600.t1.2 and Cre17.g700950.t1.2) or (Cre01.g038600.t1.2 and Cre03.g183850.t1.2) or (Cre01.g038600.t1.2 and Cre06.g306350.t1.2) or (Cre01.g038600.t1.2 and Cre07.g334800.t1.2) or (Cre01.g038600.t1.2 and Cre07.g334800.t2.1)

262. omega-3 desaturase (18:3(9Z,12Z,15Z)/16:2(7Z,10Z)) (MGDG) (MGDGW3DS1839Z12Z15Z1627Z10Z)
   Oxidized ferredoxin + Monogalactosyldiacylglycerol (1-(9Z,12Z)-octadecadienoyl,2-(7Z,10Z)-hexadecadienoyl, 18:2(9Z,12Z)/16:2(7Z,10Z)) + 4 NADPH + O2 => Reduced ferredoxin + 2 H2O + Monogalactosyldiacylglycerol (1-(9Z,12Z,15Z)-octadecatrienoyl,2-(7Z,10Z)-hexadecadienoyl, 18:3(9Z,12Z,15Z)/16:2(7Z,10Z)) + 4 NADP+  (chloroplast)
   Genes: (Cre01.g038600.t1.2 and Cre16.g658400.t1.2) or (Cre01.g038600.t1.2 and Cre17.g700950.t1.2) or (Cre01.g038600.t1.2 and Cre03.g183850.t1.2) or (Cre01.g038600.t1.2 and Cre06.g306350.t1.2) or (Cre01.g038600.t1.2 and Cre07.g334800.t1.2) or (Cre01.g038600.t1.2 and Cre07.g334800.t2.1)

263. monogalatcosyldiacylglycerol 16-carbon delta4-desaturase (18:3(9Z,12Z,15Z)/16:3(4Z,7Z,10Z)) (MGDGD4DS1839Z12Z15Z1634Z7Z10Z)
   Oxidized ferredoxin + Monogalactosyldiacylglycerol (1-(9Z,12Z,15Z)-octadecatrienoyl,2-(7Z,10Z)-hexadecadienoyl, 18:3(9Z,12Z,15Z)/16:2(7Z,10Z)) + 4 NADPH + O2 => Reduced ferredoxin + 2 H2O + Monogalactosyldiacylglycerol (1-(9Z,12Z,15Z)-octadecatrienoyl,2-(4Z,7Z,10Z)-hexadecatrienoyl, 18:3(9Z,12Z,15Z)/16:3(4Z,7Z,10Z)) + 4 NADP+  (chloroplast)
   Genes: Cre16.g658400.t1.2 or Cre17.g700950.t1.2 or Cre03.g183850.t1.2 or Cre06.g306350.t1.2 or Cre07.g334800.t1.2 or Cre07.g334800.t2.1

264. omega-3 desaturase (18:3(9Z,12Z,15Z)/16:3(7Z,10Z,13Z)) (MGDG) (MGDGW3DS1839Z12Z15Z1637Z10Z13Z2)
   Oxidized ferredoxin + Monogalactosyldiacylglycerol (1-(9Z,12Z,15Z)-octadecatrienoyl,2-(7Z,10Z)-hexadecadienoyl, 18:3(9Z,12Z,15Z)/16:2(7Z,10Z)) + 4 NADPH + O2 => Reduced ferredoxin + 2 H2O + Monogalactosyldiacylglycerol (1-(9Z,12Z,15Z)-octadecatrienoyl,2-(7Z,10Z,13Z)-hexadecatrienoyl, 18:3(9Z,12Z,15Z)/16:3(7Z,10Z,13Z)) + 4 NADP+  (chloroplast)
   Genes: (Cre01.g038600.t1.2 and Cre16.g658400.t1.2) or (Cre01.g038600.t1.2 and Cre17.g700950.t1.2) or (Cre01.g038600.t1.2 and Cre03.g183850.t1.2) or (Cre01.g038600.t1.2 and Cre06.g306350.t1.2) or (Cre01.g038600.t1.2 and Cre07.g334800.t1.2) or (Cre01.g038600.t1.2 and Cre07.g334800.t2.1)

265. omega-6 desaturase (18:2(9Z,12Z)/16:1(7Z)) (MGDG) (MGDGW6DS1829Z12Z1617Z)
   Oxidized ferredoxin + Monogalactosyldiacylglycerol (1-(9Z)-octadecenoyl,2-(7Z)-hexadecenoyl, 18:1(9Z)/16:1(7Z)) + 4 NADPH + O2 => Reduced ferredoxin + 2 H2O + Monogalactosyldiacylglycerol (1-(9Z,12Z)-octadecadienoyl,2-(7Z)-hexadecenoyl, 18:2(9Z,12Z)/16:1(7Z)) + 4 NADP+  (chloroplast)
   Genes: (Cre13.g590500.t1.1 and Cre16.g658400.t1.2) or (Cre13.g590500.t1.1 and Cre17.g700950.t1.2) or (Cre13.g590500.t1.1 and Cre03.g183850.t1.2) or (Cre13.g590500.t1.1 and Cre06.g306350.t1.2) or (Cre13.g590500.t1.1 and Cre07.g334800.t1.2) or (Cre13.g590500.t1.1 and Cre07.g334800.t2.1)

266. omega-6 desaturase (18:2(9Z,12Z)/16:2(7Z,10Z)) (MGDG) (MGDGW6DS1829Z12Z1627Z10Z2)
   Oxidized ferredoxin + Monogalactosyldiacylglycerol (1-(9Z,12Z)-octadecadienoyl,2-(7Z)-hexadecenoyl, 18:2(9Z,12Z)/16:1(7Z)) + 4 NADPH + O2 => Reduced ferredoxin + 2 H2O + Monogalactosyldiacylglycerol (1-(9Z,12Z)-octadecadienoyl,2-(7Z,10Z)-hexadecadienoyl, 18:2(9Z,12Z)/16:2(7Z,10Z)) + 4 NADP+  (chloroplast)
   Genes: (Cre13.g590500.t1.1 and Cre16.g658400.t1.2) or (Cre13.g590500.t1.1 and Cre17.g700950.t1.2) or (Cre13.g590500.t1.1 and Cre03.g183850.t1.2) or (Cre13.g590500.t1.1 and Cre06.g306350.t1.2) or (Cre13.g590500.t1.1 and Cre07.g334800.t1.2) or (Cre13.g590500.t1.1 and Cre07.g334800.t2.1)

267. omega-6 desaturase (18:1(9Z)/16:2(7Z,10Z)) (DGDG) (DGDGW6DS1819Z1627Z10Z)
   Digalactosyldiacylglycerol (1-(9Z)-octadecenoyl,2-(7Z)-hexadecenoyl, 18:1(9Z)/16:1(7Z)) + Oxidized ferredoxin + 4 NADPH + O2 => Digalactosyldiacylglycerol (1-(9Z)-octadecenoyl,2-(7Z,10Z)-hexadecadienoyl, 18:1(9Z)/16:2(7Z,10Z)) + Reduced ferredoxin + 2 H2O + 4 NADP+  (chloroplast)
   Genes: (Cre13.g590500.t1.1 and Cre16.g658400.t1.2) or (Cre06.g288650.t1.2 and Cre16.g658400.t1.2) or (Cre13.g590500.t1.1 and Cre17.g700950.t1.2) or (Cre06.g288650.t1.2 and Cre17.g700950.t1.2) or (Cre13.g590500.t1.1 and Cre03.g183850.t1.2) or (Cre06.g288650.t1.2 and Cre03.g183850.t1.2) or (Cre13.g590500.t1.1 and Cre06.g306350.t1.2) or (Cre06.g288650.t1.2 and Cre06.g306350.t1.2) or (Cre13.g590500.t1.1 and Cre07.g334800.t1.2) or (Cre06.g288650.t1.2 and Cre07.g334800.t1.2) or (Cre13.g590500.t1.1 and Cre07.g334800.t2.1) or (Cre06.g288650.t1.2 and Cre07.g334800.t2.1)

268. digalatcosyldiacylglycerol 16-carbon delta4-desaturase (18:1(9Z)/16:3(4Z,7Z,10Z)) (DGDGD4DS1819Z1634Z7Z10Z)
   Digalactosyldiacylglycerol (1-(9Z)-octadecenoyl,2-(7Z,10Z)-hexadecadienoyl, 18:1(9Z)/16:2(7Z,10Z)) + Oxidized ferredoxin + 4 NADPH + O2 => Digalactosyldiacylglycerol (1-(9Z)-octadecenoyl,2-(4Z,7Z,10Z)-hexadecatrienoyl, 18:1(9Z)/16:3(4Z,7Z,10Z)) + Reduced ferredoxin + 2 H2O + 4 NADP+  (chloroplast)
   Genes: Cre16.g658400.t1.2 or Cre17.g700950.t1.2 or Cre03.g183850.t1.2 or Cre06.g306350.t1.2 or Cre07.g334800.t1.2 or Cre07.g334800.t2.1

269. omega-6 desaturase (18:2(9Z,12Z)/16:3(4Z,7Z,10Z)) (DGDGW6DS1829Z12Z1634Z7Z10Z)
   Digalactosyldiacylglycerol (1-(9Z)-octadecenoyl,2-(4Z,7Z,10Z)-hexadecatrienoyl, 18:1(9Z)/16:3(4Z,7Z,10Z)) + Oxidized ferredoxin + 4 NADPH + O2 => Digalactosyldiacylglycerol (1-(9Z,12Z)-octadecadienoyl,2-(4Z,7Z,10Z)-hexadecatrienoyl, 18:2(9Z,12Z)/16:3(4Z,7Z,10Z)) + Reduced ferredoxin + 2 H2O + 4 NADP+  (chloroplast)
   Genes: (Cre13.g590500.t1.1 and Cre16.g658400.t1.2) or (Cre06.g288650.t1.2 and Cre16.g658400.t1.2) or (Cre13.g590500.t1.1 and Cre17.g700950.t1.2) or (Cre06.g288650.t1.2 and Cre17.g700950.t1.2) or (Cre13.g590500.t1.1 and Cre03.g183850.t1.2) or (Cre06.g288650.t1.2 and Cre03.g183850.t1.2) or (Cre13.g590500.t1.1 and Cre06.g306350.t1.2) or (Cre06.g288650.t1.2 and Cre06.g306350.t1.2) or (Cre13.g590500.t1.1 and Cre07.g334800.t1.2) or (Cre06.g288650.t1.2 and Cre07.g334800.t1.2) or (Cre13.g590500.t1.1 and Cre07.g334800.t2.1) or (Cre06.g288650.t1.2 and Cre07.g334800.t2.1)

270. digalactosyl-diacylglycerol galactohydrolase (18:2(9Z,12Z)/16:3(4Z,7Z,10Z)) (DGDGGH1829Z12Z1634Z7Z10Z)
   Digalactosyldiacylglycerol (1-(9Z,12Z)-octadecadienoyl,2-(4Z,7Z,10Z)-hexadecatrienoyl, 18:2(9Z,12Z)/16:3(4Z,7Z,10Z)) + H2O => D-Galactose + Monogalactosyldiacylglycerol (1-(9Z,12Z)-octadecadienoyl,2-(4Z,7Z,10Z)-hexadecatrienoyl, 18:2(9Z,12Z)/16:3(4Z,7Z,10Z))  (chloroplast)
   Genes: Cre01.g026250.t1.2